216816.0 (lanl/friendlyNets): Biotin metabolism
Organism: Bifidobacterium longum
3 reactions and 1 gene.
The model file names no subsystems; reactions are grouped by the subsystem or pathway that their identifiers have in BiGG, VMH, KEGG or MetaCyc, so a group may be only a fragment of its pathway.

1. Biotin:CoA ligase (AMP-forming) (rxn00792_c0), EC 6.2.1.11, 6.3.4.10, 6.3.4.11
   BIOT + ATP -> PPi + Biotinyl-5-AMP  (cytosol)
   Genes: SDO35341.1

2. Biotinyl-5'-AMP:apo-[carboxylase] ligase (AMP-forming) (rxn06864_c0), EC 6.3.4.10, 6.3.4.11, 6.3.4.15
   Biotinyl-5-AMP + Apo-[carboxylase] <-> AMP + H+ + Holo-[carboxylase]  (cytosol)
   Genes: SDO35341.1

3. S-Adenosyl-L-methionine:8-amino-7-oxononanoate aminotransferase (rxn02312_c0), EC 2.6.1.62
   8-Amino-7-oxononanoate + S-Adenosyl-L-methionine -> 7-8-Diaminononanoate + S-Adenosyl-4-methylthio-2-oxobutanoate  (cytosol)